palmitate biosynthesis II (type II fatty acid synthase) in Prevotella sp.
Subsystem of Prevotella_sp._TF2-5_[PrespTF25_FD]-draft (thh32/MiMiC2), a genome-scale metabolic model of Prevotella sp.. It holds 63 reactions and 5 genes.

reaction | equation | compartment | EC | gene rule | PMID
rxn00873_c0: Butanoate:CoA ligase (AMP-forming) | ATP + CoA + Butyrate → H+ + PPi + AMP + Butyryl-CoA | cytosol | 6.2.1.2 | scaffold00001_304029_305585 or scaffold00001_507530_505830 | -
rxn00947_c0: Palmitate:CoA ligase (AMP-forming) | ATP + CoA + Palmitate → H+ + PPi + AMP + Palmitoyl-CoA | cytosol | 6.2.1.3 | scaffold00001_507530_505830 | -
rxn05247_c0: FACOAL140(ISO) | ATP + CoA + fa1 → PPi + AMP + fa1coa | cytosol | 6.2.1.3 | scaffold00001_507530_505830 | -
rxn05248_c0: FACOAL150(anteiso) | ATP + CoA + fa4 → PPi + AMP + fa4coa | cytosol | 6.2.1.3 | scaffold00001_507530_505830 | -
rxn05249_c0: FACOAL150(ISO) | ATP + CoA + fa3 → PPi + AMP + fa3coa | cytosol | 6.2.1.3 | scaffold00001_507530_505830 | -
rxn05250_c0: FACOAL160(ISO) | ATP + CoA + fa6 → PPi + AMP + fa6coa | cytosol | 6.2.1.3 | scaffold00001_507530_505830 | -
rxn05251_c0: FACOAL170(anteiso) | ATP + CoA + fa12 → PPi + AMP + fa12coa | cytosol | 6.2.1.3 | scaffold00001_507530_505830 | -
rxn05252_c0: FACOAL170(ISO) | ATP + CoA + fa11 → PPi + AMP + fa11coa | cytosol | 6.2.1.3 | scaffold00001_507530_505830 | -
rxn05336_c0: (3R)-3-Hydroxypalmitoyl-[acyl-carrier-protein]:NADP+ oxidoreductase | NADP + R-3-hydroxypalmitoyl-acyl-carrierprotein- ⇌ H+ + NADPH + 3-oxohexadecanoyl-acp | cytosol | 1.1.1.100 | scaffold00006_197374_196649 | -
rxn05337_c0: (3R)-3-Hydroxyhexanoyl-[acyl-carrier-protein]:NADP+ oxidoreductase | NADP + D-3-Hydroxyhexanoyl-[acp] ⇌ H+ + NADPH + 3-Oxohexanoyl-[acp] | cytosol | 1.1.1.100 | scaffold00006_197374_196649 | -
rxn05339_c0: (3R)-3-Hydroxybutanoyl-[acyl-carrier protein]:NADP+ oxidoreductase | NADP + (R)-3-Hydroxybutanoyl-[acyl-carrier protein] ⇌ H+ + NADPH + Acetoacetyl-ACP | cytosol | 1.1.1.100 | scaffold00006_197374_196649 | -
rxn05340_c0: (3R)-3-Hydroxydodecanoyl-[acyl-carrier-protein]:NADP+ oxidoreductase | NADP + D-3-Hydroxydodecanoyl-[acp] ⇌ H+ + NADPH + 3-oxododecanoyl-acp | cytosol | 1.1.1.100 | scaffold00006_197374_196649 | -
rxn05341_c0: (3R)-3-Hydroxyoctanoyl-[acyl-carrier-protein]:NADP+ oxidoreductase | NADP + (R)-3-Hydroxyoctanoyl-[acyl-carrier protein] ⇌ H+ + NADPH + 3-oxooctanoyl-acp | cytosol | 1.1.1.100 | scaffold00006_197374_196649 | -
rxn05342_c0: (3R)-3-Hydroxytetradecanoyl-[acyl-carrier-protein]:NADP+ oxidoreductase | NADP + HMA ⇌ H+ + NADPH + 3-oxotetradecanoyl-acp | cytosol | 1.1.1.100 | scaffold00006_197374_196649 | -
rxn05343_c0: Octanoyl-[acyl-carrier protein]:malonyl-[acyl-carrier-protein] C-acyltransferase (decarboxylating) | H+ + Octanoyl-ACP + Malonyl-acyl-carrierprotein- → CO2 + 3-oxodecanoyl-acp + ACP | cytosol | 2.3.1.179, 2.3.1.41 | scaffold00003_2455_3417 or scaffold00005_161952_163208 | -
rxn05338_c0: (3R)-3-Hydroxydecanoyl-[acyl-carrier-protein]:NADP+ oxidoreductase | H+ + NADPH + 3-oxodecanoyl-acp → NADP + (R)-3-Hydroxydecanoyl-[acyl-carrier protein] | cytosol | 1.1.1.100 | scaffold00006_197374_196649 | -
rxn05344_c0: Tetradecanoyl-[acyl-carrier protein]:malonyl-[acyl-carrier-protein] C-acyltransferase (decarboxylating) | H+ + Malonyl-acyl-carrierprotein- + Myristoyl-ACP → CO2 + 3-oxohexadecanoyl-acp + ACP | cytosol | 2.3.1.179, 2.3.1.41 | scaffold00003_2455_3417 or scaffold00005_161952_163208 | -
rxn05345_c0: dodecanoyl-[acyl-carrier-protein]:malonyl-[acyl-carrier-protein] C-acyltransferase (decarboxylating) | H+ + Malonyl-acyl-carrierprotein- + Dodecanoyl-ACP → CO2 + 3-oxotetradecanoyl-acp + ACP | cytosol | 2.3.1.179, 2.3.1.41 | scaffold00003_2455_3417 or scaffold00005_161952_163208 | -
rxn05346_c0: butyryl-[acyl-carrier protein]:malonyl-[acyl-carrier-protein] C-acyltransferase (decarboxylating) | H+ + Malonyl-acyl-carrierprotein- + Butyryl-ACP → CO2 + 3-Oxohexanoyl-[acp] + ACP | cytosol | 2.3.1.179, 2.3.1.41 | scaffold00003_2455_3417 or scaffold00005_161952_163208 | -
rxn05348_c0: Decanoyl-[acyl-carrier protein]:malonyl-[acyl-carrier-protein] C-acyltransferase (decarboxylating) | H+ + Malonyl-acyl-carrierprotein- + Decanoyl-ACP → CO2 + 3-oxododecanoyl-acp + ACP | cytosol | 2.3.1.179, 2.3.1.41 | scaffold00003_2455_3417 or scaffold00005_161952_163208 | -
rxn05350_c0: hexanoyl-[acyl-carrier protein]:malonyl-[acyl-carrier-protein] C-acyltransferase (decarboxylating) | H+ + Malonyl-acyl-carrierprotein- + Hexanoyl-ACP → CO2 + 3-oxooctanoyl-acp + ACP | cytosol | 2.3.1.179, 2.3.1.41 | scaffold00003_2455_3417 or scaffold00005_161952_163208 | -
rxn05736_c0: acyl-coenzyme A ligase | ATP + CoA + Myristic acid → H+ + PPi + AMP + Myristoyl-CoA | cytosol | 6.2.1.3 | scaffold00001_507530_505830 | -
rxn07997_c0: 3-oxoacyl-[acyl-carrier-protein] synthase (n-C12:1) | H+ + Malonyl-acyl-carrierprotein- + cis-dec-3-enoyl-[acyl-carrier protein] → CO2 + ACP + 3-oxo-cis-dodec-5-enoyl-[acyl-carrier protein] | cytosol | 2.3.1.179, 2.3.1.41 | scaffold00005_161952_163208 | -
rxn07987_c0: 3-oxoacyl-[acyl-carrier-protein] reductase (n-C12:1) | H+ + NADPH + 3-oxo-cis-dodec-5-enoyl-[acyl-carrier protein] ⇌ NADP + (R)-3-hydroxy-cis-dodec-5-enoyl-[acyl-carrier protein] | cytosol | 1.1.1.100 | scaffold00006_197374_196649 | -
rxn07998_c0: 3-oxoacyl-[acyl-carrier-protein] synthase (n-C14:1) | H+ + Malonyl-acyl-carrierprotein- + cis-dodec-5-enoyl-[acyl-carrier protein] → CO2 + ACP + 3-oxo-cis-myristol-7-eoyl-[acyl-carrier protein] | cytosol | 2.3.1.179, 2.3.1.41 | scaffold00005_161952_163208 | -
rxn07989_c0: 3-oxoacyl-[acyl-carrier-protein] reductase (n-C14:1) | H+ + NADPH + 3-oxo-cis-myristol-7-eoyl-[acyl-carrier protein] ⇌ NADP + (R)-3-hydroxy-cis-myristol-7-eoyl-[acyl-carrier protein] | cytosol | 1.1.1.100 | scaffold00006_197374_196649 | -
rxn08000_c0: 3-oxoacyl-[acyl-carrier-protein] synthase (n-C16:1) | H+ + Malonyl-acyl-carrierprotein- + Tetradecenoyl-ACP → CO2 + ACP + 3-oxo-cis-palm-9-eoyl-[acyl-carrier protein] | cytosol | 2.3.1.179, 2.3.1.41 | scaffold00005_161952_163208 | -
rxn07991_c0: 3-oxoacyl-[acyl-carrier-protein] reductase (n-C16:1) | H+ + NADPH + 3-oxo-cis-palm-9-eoyl-[acyl-carrier protein] ⇌ NADP + (R)-3-hydroxy-cis-palm-9-eoyl-[acyl-carrier protein] | cytosol | 1.1.1.100 | scaffold00006_197374_196649 | -
rxn08001_c0: 3-oxoacyl-[acyl-carrier-protein] synthase (n-C18:0) | H+ + Malonyl-acyl-carrierprotein- + Palmitoyl-ACP → CO2 + ACP + 3-Oxooctadecanoyl-[acyl-carrier protein] | cytosol | 2.3.1.179, 2.3.1.41 | scaffold00005_161952_163208 | -
rxn07992_c0: 3-oxoacyl-[acyl-carrier-protein] reductase (n-C18:0) | H+ + NADPH + 3-Oxooctadecanoyl-[acyl-carrier protein] ⇌ NADP + R-3-Hydroxyoctadecanoyl-acyl-carrierprotein- | cytosol | 1.1.1.100 | scaffold00006_197374_196649 | -
rxn08002_c0: 3-oxoacyl-[acyl-carrier-protein] synthase (n-C18:1) | H+ + Malonyl-acyl-carrierprotein- + Hexadecenoyl-ACP → CO2 + ACP + 3-oxo-cis-vacc-11-enoyl-[acyl-carrier protein] | cytosol | 2.3.1.179, 2.3.1.41 | scaffold00005_161952_163208 | -
rxn07993_c0: 3-oxoacyl-[acyl-carrier-protein] reductase (n-C18:1) | H+ + NADPH + 3-oxo-cis-vacc-11-enoyl-[acyl-carrier protein] ⇌ NADP + (R)-3-hydroxy-cis-vacc-11-enoyl-[acyl-carrier protein] | cytosol | 1.1.1.100 | scaffold00006_197374_196649 | -
rxn08448_c0: fatty-acid-CoA ligase (decanoate transport via vectoral Co-A coupling) | ATP [cytosol] + CoA [cytosol] + H+ [extracellular space] + Decanoate [extracellular space] → 2 H+ [cytosol] + PPi [cytosol] + AMP [cytosol] + Decanoyl-CoA [cytosol] | several | 6.2.1.3 | scaffold00001_507530_505830 | -
rxn08449_c0: fatty-acid-CoA ligase (dodecanoate transport via vectoral Co-A coupling) | ATP [cytosol] + CoA [cytosol] + H+ [extracellular space] + ddca [extracellular space] → 2 H+ [cytosol] + PPi [cytosol] + AMP [cytosol] + Lauroyl-CoA [cytosol] | several | 6.2.1.3 | scaffold00001_507530_505830 | -
rxn08450_c0: fatty-acid-CoA ligase (tetradecanoate transport via vectoral Co-A coupling) | ATP [cytosol] + CoA [cytosol] + H+ [extracellular space] + Myristic acid [extracellular space] → 2 H+ [cytosol] + PPi [cytosol] + AMP [cytosol] + Myristoyl-CoA [cytosol] | several | 6.2.1.3 | scaffold00001_507530_505830 | -
rxn08451_c0: fatty-acid-CoA ligase (tetradecenoate transport via vectoral Co-A coupling) | ATP [cytosol] + CoA [cytosol] + H+ [extracellular space] + tetradecenoate [extracellular space] → H+ [cytosol] + PPi [cytosol] + AMP [cytosol] + Tetradecenoyl-CoA [cytosol] | several | 6.2.1.3 | scaffold00001_507530_505830 | -
rxn08452_c0: fatty-acid-CoA ligase (hexadecanoate transport via vectoral Co-A coupling) | ATP [cytosol] + CoA [cytosol] + H+ [extracellular space] + Palmitate [extracellular space] → 2 H+ [cytosol] + PPi [cytosol] + AMP [cytosol] + Palmitoyl-CoA [cytosol] | several | 6.2.1.3 | scaffold00001_507530_505830 | -
rxn08453_c0: fatty-acid-CoA ligase (hexadecenoate transport via vectoral Co-A coupling) | ATP [cytosol] + CoA [cytosol] + H+ [extracellular space] + hexadecenoate [extracellular space] → H+ [cytosol] + PPi [cytosol] + AMP [cytosol] + Hexadecenoyl-CoA [cytosol] | several | 6.2.1.3 | scaffold00001_507530_505830 | -
rxn08454_c0: fatty-acid-CoA ligase (octadecanoate transport via vectoral Co-A coupling) | ATP [cytosol] + CoA [cytosol] + H+ [extracellular space] + ocdca [extracellular space] → 2 H+ [cytosol] + PPi [cytosol] + AMP [cytosol] + strcoa [cytosol] | several | 6.2.1.3 | scaffold00001_507530_505830 | -
rxn08455_c0: fatty-acid-CoA ligase (octadecenoate transport via vectoral Co-A coupling) | ATP [cytosol] + CoA [cytosol] + H+ [extracellular space] + octadecenoate [extracellular space] → H+ [cytosol] + PPi [cytosol] + AMP [cytosol] + Octadecenoyl-CoA [cytosol] | several | 6.2.1.3 | scaffold00001_507530_505830 | -
rxn08456_c0: fatty-acid-CoA ligase (hexanoate transport via vectoral Co-A coupling) | ATP [cytosol] + CoA [cytosol] + H+ [extracellular space] + Hexanoate [extracellular space] → 2 H+ [cytosol] + PPi [cytosol] + AMP [cytosol] + Hexanoyl-CoA [cytosol] | several | 6.2.1.3 | scaffold00001_507530_505830 | -
rxn08457_c0: fatty-acid-CoA ligase (octanoate transport via vectoral Co-A coupling) | ATP [cytosol] + CoA [cytosol] + H+ [extracellular space] + octanoate [extracellular space] → 2 H+ [cytosol] + PPi [cytosol] + AMP [cytosol] + Octanoyl-CoA [cytosol] | several | 6.2.1.3 | scaffold00001_507530_505830 | -
rxn09444_c0: octanoyl-CoA ligase | ATP + CoA + octanoate → H+ + PPi + AMP + Octanoyl-CoA | cytosol | 6.2.1.3 | scaffold00001_507530_505830 | -
rxn09447_c0: fatty-acid--CoA ligase (octadecynoate) | ATP + CoA + octadecynoate → PPi + AMP + Octadecynoyl-CoA | cytosol | 6.2.1.3 | scaffold00001_507530_505830 | -
rxn09449_c0: acyl-coenzyme A ligase | ATP + CoA + ocdca → H+ + PPi + AMP + strcoa | cytosol | 6.2.1.3 | scaffold00001_507530_505830 | -
rxn09452_c0: acyl-coenzyme A ligase | ATP + CoA + ddca → H+ + PPi + AMP + Lauroyl-CoA | cytosol | 6.2.1.3 | scaffold00001_507530_505830 | -
rxn09453_c0: fatty-acid--CoA ligase (decanoate), peroxisomal | ATP + CoA + Decanoate → H+ + PPi + AMP + Decanoyl-CoA | cytosol | 6.2.1.3 | scaffold00001_507530_505830 | -
rxn10019_c0: fatty-acid--CoA ligase (Iso-C16:1) | ATP + CoA + Fatty acid (Iso-C16:1) ⇌ H+ + PPi + AMP + Iso-C16:1 CoA | cytosol | 6.2.1.3 | scaffold00001_507530_505830 | -
rxn10020_c0: fatty-acid--CoA ligase (anteiso-C17:1) | ATP + CoA + Fatty acid (Anteiso-C17:1) ⇌ H+ + PPi + AMP + Anteiso-C17:1 CoA | cytosol | 6.2.1.3 | scaffold00001_507530_505830 | -
rxn10021_c0: fatty-acid--CoA ligase (Iso-C17:1) | ATP + CoA + Fatty acid (Iso-C17:1) ⇌ H+ + PPi + AMP + Iso-C17:1 CoA | cytosol | 6.2.1.3 | scaffold00001_507530_505830 | -
rxn10404_c0: fatty-acid--CoA ligase (Iso-C14:0) | ATP + CoA + fa1 → PPi + AMP + Iso-C14:0 CoA | cytosol | 6.2.1.3 | scaffold00001_507530_505830 | -
rxn10405_c0: fatty-acid--CoA ligase (anteiso-C15:0) | ATP + CoA + fa4 → PPi + AMP + Anteiso-C15:0 CoA | cytosol | 6.2.1.3 | scaffold00001_507530_505830 | -
rxn10406_c0: fatty-acid--CoA ligase (Iso-C15:0) | ATP + CoA + fa3 → PPi + AMP + Iso-C15:0 CoA | cytosol | 6.2.1.3 | scaffold00001_507530_505830 | -
rxn10407_c0: fatty-acid--CoA ligase (Iso-C16:0) | ATP + CoA + fa6 → PPi + AMP + Iso-C16:0 CoA | cytosol | 6.2.1.3 | scaffold00001_507530_505830 | -
rxn10409_c0: fatty-acid--CoA ligase (Iso-C17:0) | ATP + CoA + fa11 → PPi + AMP + Iso-C17:0 CoA | cytosol | 6.2.1.3 | scaffold00001_507530_505830 | -
rxn12282_c0: acyl coa transferase (c18:1(c9)) | ATP + CoA + Oleate → H+ + PPi + AMP + cis-octadec-9-enoyl-coa | cytosol | 6.2.1.3 | scaffold00001_507530_505830 | -
rxn13667_c0: b-ketoacyl synthetase (Iso-C14:0) | 12 H+ + 8 NADPH + 4 Malonyl-acyl-carrierprotein- + Iso-C6:0 ACP → 4 CO2 + 4 H2O + 8 NADP + 4 ACP + Iso-C14:0 ACP | cytosol | 2.3.1.179, 2.3.1.41 | scaffold00005_161952_163208 | -
rxn13668_c0: b-ketoacyl synthetase (Iso-C15:0) | 12 H+ + 8 NADPH + 4 Malonyl-acyl-carrierprotein- + Iso-C7:0 ACP → 4 CO2 + 4 H2O + 8 NADP + 4 ACP + iso-C15:0 ACP | cytosol | 2.3.1.179, 2.3.1.41 | scaffold00005_161952_163208 | -
rxn13669_c0: b-ketoacyl synthetase (C15:0) | 15 H+ + 10 NADPH + 5 Malonyl-acyl-carrierprotein- + Fatty Acid (n-C5:0 ACP) → 5 CO2 + 5 H2O + 10 NADP + 5 ACP + pentadecanoyl-ACP (n-C15:0ACP) | cytosol | 2.3.1.179, 2.3.1.41 | scaffold00005_161952_163208 | -
rxn13671_c0: b-ketoacyl synthetase (Iso-C16:0) | 15 H+ + 10 NADPH + 5 Malonyl-acyl-carrierprotein- + Iso-C6:0 ACP → 5 CO2 + 5 H2O + 10 NADP + 5 ACP + Iso-C16:0 ACP | cytosol | 2.3.1.179, 2.3.1.41 | scaffold00005_161952_163208 | -
rxn13673_c0: b-ketoacyl synthetase (C17:0) | 18 H+ + 12 NADPH + 6 Malonyl-acyl-carrierprotein- + Fatty Acid (n-C5:0 ACP) → 6 CO2 + 6 H2O + 12 NADP + 6 ACP + heptadecanoyl-ACP (n-C17:0ACP) | cytosol | 2.3.1.179, 2.3.1.41 | scaffold00005_161952_163208 | -
rxn27984_c0: MALONYL-ACPDECARBOX-RXN | H+ + Malonyl-acyl-carrierprotein- → CO2 + Acetyl-ACP | cytosol | 2.3.1.179, 2.3.1.41 | scaffold00005_161952_163208 | -
rxn05347_c0: Acyl-[acyl-carrier-protein]:malonyl-[acyl-carrier-protein] C-acyltransferase (decarboxylating) | H+ + Malonyl-acyl-carrierprotein- + Acetyl-ACP → CO2 + Acetoacetyl-ACP + ACP | cytosol | 2.3.1.179, 2.3.1.41 | scaffold00003_2455_3417 or scaffold00005_161952_163208 | -

Genes: scaffold00001_304029_305585, scaffold00001_507530_505830, scaffold00006_197374_196649, scaffold00003_2455_3417, scaffold00005_161952_163208